One subsystem of Lactobacillus plantarum strain XJ25 (Tjmoutinho/Lactobacillus), a genome-scale metabolic model of Lactiplantibacillus plantarum: 3 reactions and 5 genes.
The model file names no subsystems; reactions are grouped by the subsystem or pathway that their identifiers have in BiGG, VMH, KEGG or MetaCyc, so a group may be only a fragment of its pathway.

1. 4-hydroxy-5-phenyltetrahydro-1,3-oxazin-2-one:NAD+ oxidoreductase, EC 1.1.1.1
   NAD + 4-Hydroxy-5-phenyltetrahydro-1,3-oxazin-2-one ⇌ NADH + H+ + 5-Phenyl-1,3-oxazinane-2,4-dione  (cytosol)
   Genes: 1590_._290_._peg_._1174 or 1590_._290_._peg_._1838 or 1590_._290_._peg_._1998 or 1590_._290_._peg_._345 or 1590_._290_._peg_._37

2. alcophosphamide:NAD+ oxidoreductase, EC 1.1.1.1
   NADH + H+ + Aldophosphamide ⇌ NAD + Alcophosphamide  (cytosol)
   Genes: 1590_._290_._peg_._1174 or 1590_._290_._peg_._1838 or 1590_._290_._peg_._1998 or 1590_._290_._peg_._345 or 1590_._290_._peg_._37

3. 2-phenyl-1,3-propanediol monocarbamate:NAD+ oxidoreductase, EC 1.1.1.1
   NAD + 2-Phenyl-1,3-propanediol monocarbamate ⇌ NADH + H+ + 3-Carbamoyl-2-phenylpropionaldehyde  (cytosol)
   Genes: 1590_._290_._peg_._1174 or 1590_._290_._peg_._1838 or 1590_._290_._peg_._1998 or 1590_._290_._peg_._345 or 1590_._290_._peg_._37

Genes: 1590_._290_._peg_._1174, 1590_._290_._peg_._1838, 1590_._290_._peg_._1998, 1590_._290_._peg_._345, 1590_._290_._peg_._37

Subsystem: Drug metabolism - cytochrome P450